A KEGG organism pathway
Organism: Streptococcus agalactiae CJB111 (Prokaryotes > Bacteria > Bacilli > Streptococcus)
Derived from the reference map by orthology, which does not show that the pathway is active here.

[Reactions]
  Pyruvate => (S)-2-Acetolactate. (S)-2-Acetolactate + CO2 <=> 2 Pyruvate (R00226, EC 2.2.1.6). Catalysed by acetolactate synthase I/II/III large subunit: alsS (ID870_03400).
  3-Methyl-2-oxobutanoic acid <=> L-Valine. L-Valine + 2-Oxoglutarate <=> 3-Methyl-2-oxobutanoic acid + L-Glutamate (R01214, EC 2.6.1.42). Catalysed by branched-chain amino acid aminotransferase: ID870_03600.
  2-Oxobutanoate => (S)-2-Aceto-2-hydroxybutanoate. Pyruvate + 2-Oxobutanoate <=> (S)-2-Aceto-2-hydroxybutanoate + CO2 (R08648, EC 2.2.1.6). Catalysed by acetolactate synthase I/II/III large subunit: alsS.
  (S)-3-Methyl-2-oxopentanoic acid <=> L-Isoleucine. L-Isoleucine + 2-Oxoglutarate <=> (S)-3-Methyl-2-oxopentanoic acid + L-Glutamate (R02199, EC 2.6.1.42). Catalysed by branched-chain amino acid aminotransferase: ID870_03600.
  L-Aspartate => 4-Phospho-L-aspartate. ATP + L-Aspartate <=> ADP + 4-Phospho-L-aspartate (R00480, EC 2.7.2.4). Catalysed by aspartate kinase: ID870_07630.
  4-Phospho-L-aspartate => L-Aspartate 4-semialdehyde. L-Aspartate 4-semialdehyde + Orthophosphate + NADP+ <=> 4-Phospho-L-aspartate + NADPH + H+ (R02291, EC 1.2.1.11). Catalysed by aspartate-semialdehyde dehydrogenase: ID870_04110.
  2-Oxoglutarate <=> L-Glutamate. L-Alanine + 2-Oxoglutarate <=> Pyruvate + L-Glutamate (R00258, EC 2.6.1.2). Catalysed by alanine-synthesizing transaminase: ID870_01360.
  2-Oxoglutarate => Succinyl-CoA. 2-Oxoglutarate + CoA + NAD+ <=> Succinyl-CoA + CO2 + NADH + H+ (R08549, EC 1.2.1.105). Catalysed by dihydrolipoyl dehydrogenase: lpdA (ID870_04880).
  2-Oxoadipate => Glutaryl-CoA. 2-Oxoadipate + CoA + NAD+ <=> Glutaryl-CoA + CO2 + NADH + H+ (R01933, EC 1.2.1.-). Catalysed by dihydrolipoyl dehydrogenase: lpdA.
  Pyruvate => Acetyl-CoA. Pyruvate + CoA + NAD+ <=> Acetyl-CoA + CO2 + NADH + H+ (R00209, EC 1.2.1.104). Catalysed by pyruvate dehydrogenase E1 component subunit alpha: ID870_04895; pyruvate dehydrogenase E1 component subunit beta: ID870_04890; dihydrolipoyl dehydrogenase: lpdA; pyruvate dehydrogenase E2 component (dihydrolipoyllysine-residue acetyltransferase): ID870_04885.
  (S)-2-Acetolactate => (R)-Acetoin. (S)-2-Acetolactate <=> (R)-Acetoin + CO2 (R02948, EC 4.1.1.5). Catalysed by acetolactate decarboxylase: budA (ID870_03405).
  3-Methyl-2-oxobutanoic acid => 2-Methylpropanoyl-CoA. 3-Methyl-2-oxobutanoic acid + CoA + NAD+ <=> 2-Methylpropanoyl-CoA + CO2 + NADH + H+ (R01210, EC 1.2.1.25). Catalysed by dihydrolipoyl dehydrogenase: lpdA.
  2-Oxobutanoate <=> (S)-2-Aminobutanoate. (S)-2-Aminobutanoate + 2-Oxoglutarate <=> 2-Oxobutanoate + L-Glutamate (R10991, EC 2.6.1.42). Catalysed by branched-chain amino acid aminotransferase: ID870_03600.
  (S)-3-Methyl-2-oxopentanoic acid => (S)-2-Methylbutanoyl-CoA. (S)-3-Methyl-2-oxopentanoic acid + CoA + NAD+ <=> (S)-2-Methylbutanoyl-CoA + CO2 + NADH + H+ (R03171, EC 1.2.1.25). Catalysed by dihydrolipoyl dehydrogenase: lpdA.
  4-Methyl-2-oxopentanoate <=> L-Leucine. L-Leucine + 2-Oxoglutarate <=> 4-Methyl-2-oxopentanoate + L-Glutamate (R01090, EC 2.6.1.42). Catalysed by branched-chain amino acid aminotransferase: ID870_03600.
  4-Methyl-2-oxopentanoate => 3-Methylbutanoyl-CoA. 4-Methyl-2-oxopentanoate + CoA + NAD+ <=> 3-Methylbutanoyl-CoA + CO2 + NADH + H+ (R01651, EC 1.2.1.25). Catalysed by dihydrolipoyl dehydrogenase: lpdA.
  Links 2-Oxo-5-methylthiopentanoic acid and Homomethionine. 2-Oxo-5-methylthiopentanoic acid + L-Amino acid <=> Homomethionine + 2-Oxo acid (R08622, EC 2.6.1.-). Catalysed by branched-chain amino acid aminotransferase: ID870_03600.
  Links 2-Oxo-6-methylthiohexanoic acid and Dihomomethionine. 2-Oxo-6-methylthiohexanoic acid + L-Amino acid <=> Dihomomethionine + 2-Oxo acid (R08626, EC 2.6.1.-). Catalysed by branched-chain amino acid aminotransferase: ID870_03600.

The pathway described above: 2-Oxocarboxylic acid metabolism - Streptococcus agalactiae CJB111
KEGG pathway sagj01210
Class: Pathway map

2-Oxocarboxylic acids, also called 2-oxo acids and alpha-keto acids, are the most elementary set of metabolites that includes pyruvate (2-oxopropanoate), 2-oxobutanoate, oxaloacetate (2-oxosuccinate) and 2-oxoglutarate. This diagram illustrates the architecture of chain extension and modification reaction modules for 2-oxocarboxylic acids. The chain extension module RM001 is a tricarboxylic pathway where acetyl-CoA derived carbon is used to extend the chain length by one. The chain modification modules RM002 (including RM032) and RM033, together with a reductive amination step (RC00006 or RC00036), generate basic and branched-chain amino acids, respectively. The modification module RM030 is used in the biosynthesis of glucosinolates, a class of plant secondary metabolites, for conversion to oxime followed by addition of thio-glucose moiety. Furthermore, the chain extension from 2-oxoadipate to 2-oxosuberate is followed by coenzyme B biosynthesis in methonogenic archaea.

[Modules complete in this genome]
  Pyruvate oxidation, pyruvate => acetyl-CoA (M00307)

[Related pathways]
  Citrate cycle (TCA cycle); Arginine biosynthesis; Alanine, aspartate and glutamate metabolism; Glycine, serine and threonine metabolism; Cysteine and methionine metabolism; Valine, leucine and isoleucine biosynthesis; Lysine biosynthesis; Lysine degradation; Pyruvate metabolism; Propanoate metabolism; Methane metabolism
